EMBL GEMs Paenibacillus tuaregi Marseille P2472: Nitrogen metabolism
Organism: Paenibacillus tuaregi Marseille P2472
9 reactions and 5 genes.
The model file names no subsystems; reactions are grouped by the subsystem or pathway that their identifiers have in BiGG, VMH, KEGG or MetaCyc, so a group may be only a fragment of its pathway.

- Allantoin + H2O → Allantoate + H+ in the cytosol. Allantoinase (EC 3.5.2.5), encoded by WP_068618734.1.
- Ubiquinol-8 [cytosol] + Nitrate [periplasm] → Ubiquinone-8 [cytosol] + H2O [periplasm] + Nitrite [periplasm]. Nitrate reductase (Ubiquinol-8), no gene assigned.
- 3 Ubiquinol-8 [cytosol] + 2 H+ [periplasm] + Nitrite [periplasm] → 3 Ubiquinone-8 [cytosol] + 2 H2O [periplasm] + Ammonium [periplasm]. Nitrite Reductase (Ubiquinole-8, periplasm), no gene assigned.
- 3 Menaquinol 8 [cytosol] + 2 H+ [periplasm] + Nitrite [periplasm] → 3 Menaquinone 8 [cytosol] + 2 H2O [periplasm] + Ammonium [periplasm]. Nitrite Reductase (Menaquinole-8, periplasm), no gene assigned.
- Nicotinamide adenine dinucleotide - reduced + 2 Nitric oxide + 2 O2 → H+ + Nicotinamide adenine dinucleotide + 2 Nitrate in the cytosol. Nitric oxide dioxygenase (EC 1.14.12.17), encoded by WP_068616835.1.
- Nicotinamide adenine dinucleotide phosphate - reduced + 2 Nitric oxide + 2 O2 → H+ + Nicotinamide adenine dinucleotide phosphate + 2 Nitrate in the cytosol. Nitric oxide dioxygenase (EC 1.14.12.17), encoded by WP_068616835.1.
- 2 H+ + 2 Nitric oxide + 2 Rubredoxin reduced → H2O + Nitrous oxide + 2 Rubredoxin oxidized in the cytosol. Nitric oxide reductase (rubredoxin), encoded by WP_068618127.1 and WP_068618131.1.
- H+ + Nitrous oxide + Nicotinamide adenine dinucleotide - reduced → H2O + Nicotinamide adenine dinucleotide + Nitrogen in the cytosol. Nitrous oxide reductase (nadh) (EC 1.7.99.6), encoded by WP_068617347.1.
- 2 H+ + H2O + (-)-Ureidoglycolate → CO2 + Glyoxylate + 2 Ammonium in the cytosol. Ureidoglycolate hydrolase (EC 3.5.3.19), no gene assigned.

Genes: WP_068618734.1, WP_068617347.1, WP_068616835.1, WP_068618127.1, WP_068618131.1